Methane metabolism in Escherichia coli O1:K1 / APEC
Subsystem of Path2Models BMID000000140264, a genome-scale metabolic model of Escherichia coli O1:K1 / APEC. It holds 28 reactions and 56 genes.
The model assigns no subsystems; reactions are grouped by the KEGG pathway of their KEGG reaction, so a group may be only a fragment of its pathway. Arrows are two-way because the pipeline did not curate directions.

1. D-fructose-1,6-bisphosphate D-glyceraldehyde-3-phosphate-lyase (glycerone-phosphate-forming) (MNXR2184_i), EC 4.1.2.13
   D-fructofuranose 1,6-bisphosphate(4-) ⇌ D-glyceraldehyde 3-phosphate + glycerone phosphate  (intracellular)
   Genes: APECO1_2802 or APECO1_2803 or APECO1_3608 or APECO1_4448
   KEGG R01068, R01070

2. ATP:glycerone phosphotransferase (MNXR1537_i), EC 2.7.1.29
   H(+) + ADP + glycerone phosphate ⇌ ATP + glycerone  (intracellular)
   Genes: APECO1_2103 or APECO1_2104 or APECO1_316 or APECO1_317
   KEGG R01011

3. ATP:D-fructose-6-phosphate 1-phosphotransferase (MNXR39694_i), EC 2.7.1.11
   H(+) + D-fructofuranose 1,6-bisphosphate(4-) + ADP ⇌ ATP + beta-D-fructofuranose 6-phosphate(2-)  (intracellular)
   Genes: APECO1_2553 or APECO1_793 or APECO1_2160 or APECO1_2544
   KEGG R00756, R04779

4. D-Fructose-1,6-bisphosphate 1-phosphohydrolase (MNXR39683_i), EC 3.1.3.11
   H2O + D-fructofuranose 1,6-bisphosphate(4-) ⇌ beta-D-fructofuranose 6-phosphate(2-) + phosphate  (intracellular)
   Genes: APECO1_2160 or APECO1_2544 or APECO1_2553 or APECO1_793
   KEGG R00762, R04780

5. D-arabino-hex-3-ulose-6-phosphate isomerase (MNXR36673_i), EC 5.3.1.27
   beta-D-fructofuranose 6-phosphate(2-) ⇌ D-arabino-hex-3-ulose 6-phosphate(2-)  (intracellular)
   Genes: APECO1_2643
   KEGG R05339, R09780

6. 3-Phosphoserine:2-oxoglutarate aminotransferase (MNXR32268_i), EC 2.6.1.52
   2-oxoglutarate + O-phospho-L-serine ⇌ 3-phospho-hydroxypyruvate + L-glutamate  (intracellular)
   Genes: APECO1_19
   KEGG R04173

7. 3-Phospho-D-glycerate:NAD+ 2-oxidoreductase (MNXR4184_i), EC 1.1.1.95
   H(+) + NADH(2-) + 3-phospho-hydroxypyruvate ⇌ 3-phospho-D-glycerate + NAD(+)  (intracellular)
   Genes: APECO1_3616 or APECO1_3693
   KEGG R01513

8. 2-Phospho-D-glycerate 2,3-phosphomutase (MNXR4195_i), EC 5.4.2.1, 5.4.2.4
   3-phospho-D-glycerate ⇌ 2-phospho-D-glycerate  (intracellular)
   Genes: APECO1_1333 or APECO1_1984 or APECO1_2843
   KEGG R01518

9. 2-phospho-D-glycerate hydro-lyase (phosphoenolpyruvate-forming) (MNXR1898_i), EC 4.2.1.11
   H2O + phosphoenolpyruvate ⇌ 2-phospho-D-glycerate  (intracellular)
   Genes: APECO1_3751
   KEGG R00658

10. (S)-malate:NAD+ oxidoreductase (MNXR3464_i), EC 1.1.1.299, 1.1.1.37, 1.1.1.38
   H(+) + NADH(2-) + oxaloacetate ⇌ NAD(+) + (S)-malate  (intracellular)
   Genes: APECO1_3208
   KEGG R00342

11. D-Glycerate:NAD+ 2-oxidoreductase (MNXR2769_i), EC 1.1.1.26, 1.1.1.29, 1.1.1.79, 1.1.1.81
   H(+) + NADH(2-) + 3-hydroxypyruvate ⇌ D-glycerate + NAD(+)  (intracellular)
   Genes: APECO1_118
   KEGG R01388

12. Formate:NAD+ oxidoreductase (MNXR2200_i), EC 1.2.1.2
   formate + NAD(+) ⇌ NADH(2-) + CO(2)  (intracellular)
   Genes: APECO1_2372 or APECO1_23722 or APECO1_2571 or APECO1_25712 or APECO1_2572 or APECO1_2573 or APECO1_609 or APECO1_611
   KEGG R00519

13. phosphate:oxaloacetate carboxy-lyase (adding phosphate;phosphoenolpyruvate-forming) (MNXR4381_i), EC 4.1.1.31
   H(+) + oxaloacetate + phosphate ⇌ CO(2) + H2O + phosphoenolpyruvate  (intracellular)
   Genes: APECO1_2511 or APECO1_3061
   KEGG R00345

14. pyruvate:ferredoxin 2-oxidoreductase (CoA-acetylating) (MNXR56605_i), EC 1.2.7.-, 1.2.7.1
   H(+) + CO(2) + reduced ferredoxin + acetyl-CoA(4-) ⇌ CoA + oxidized ferredoxin + pyruvate  (intracellular)
   Genes: APECO1_1270 or APECO1_15 or APECO1_1869 or APECO1_1870 or APECO1_1871 or APECO1_2293 or APECO1_2408 or APECO1_2516 or APECO1_3310 or APECO1_551
   KEGG R01196

15. ATP:pyruvate,water phosphotransferase (MNXR4414_i), EC 2.7.9.2
   H2O + pyruvate + ATP ⇌ 2 H(+) + AMP + phosphoenolpyruvate + phosphate  (intracellular)
   Genes: APECO1_778 or APECO1_754 or APECO1_904
   KEGG R00199

16. formate:NADP+ oxidoreductase (MNXR6148_i), EC 1.2.1.2, 1.2.1.43
   formate + NADP(+) ⇌ CO(2) + NADPH  (intracellular)
   Genes: APECO1_2372 or APECO1_23722 or APECO1_2571 or APECO1_25712 or APECO1_2572 or APECO1_2573 or APECO1_609 or APECO1_611
   KEGG R00134

17. S-(hydroxymethyl)glutathione dehydrogenase (MNXR2062_i), EC 1.-.-.-, 1.1.1.284
   H(+) + NADH(2-) + S-formylglutathionate(1-) ⇌ S-(hydroxymethyl)glutathione(1-) + NAD(+)  (intracellular)
   Genes: APECO1_1645
   KEGG R06983

18. methanol:NAD+ oxidoreductase (MNXR640_i), EC 1.1.1.244
   H(+) + NADH(2-) + formaldehyde ⇌ methanol + NAD(+)  (intracellular)
   Genes: APECO1_2524 or APECO1_801
   KEGG R00605

19. Methanol:oxygen oxidereductase (MNXR10335_i), EC 1.1.3.13
   hydrogen peroxide + formaldehyde ⇌ methanol + dioxygen  (intracellular)
   Genes: APECO1_2524 or APECO1_801
   KEGG R00608

20. methanol:ferricytochrome-c oxidoreductase (MNXR14745_i), EC 1.1.2.7
   2 H(+) + 2 ferrocytochrome c + formaldehyde ⇌ methanol + 2 ferricytochrome c  (intracellular)
   Genes: APECO1_2524 or APECO1_801
   KEGG R01146

21. O-phospho-L-serine phosphohydrolase (MNXR4486_i), EC 3.1.3.2, 3.1.3.26, 3.1.3.3, 3.1.3.8
   H2O + O-phospho-L-serine ⇌ L-serine + phosphate  (intracellular)
   Genes: APECO1_1993
   KEGG R00582

22. 5,10-Methylenetetrahydrofolate:glycine hydroxymethyltransferase (MNXR2619_i), EC 2.1.2.1
   (6R)-5,10-methylenetetrahydrofolate + H2O + glycine ⇌ L-serine + (6S)-5,6,7,8-tetrahydrofolate  (intracellular)
   Genes: APECO1_3980 or APECO1_3623
   KEGG R00945

23. 5,10-methylenetetrahydromethanopterin:glycine hydroxymethyltransferase (MNXR18595_i), EC 2.1.2.-, 2.1.2.1
   H2O + glycine + 5,10-methylenetetrahydromethanopterin(3-) ⇌ L-serine + 5,6,7,8-tetrahydromethanopterin(3-)  (intracellular)
   Genes: APECO1_3980
   KEGG R09099

24. L-Serine:glyoxylate aminotransferase (MNXR5465_i), EC 2.6.1.45
   L-serine + glyoxylate ⇌ glycine + 3-hydroxypyruvate  (intracellular)
   Genes: APECO1_3980
   KEGG R00588

25. ATP:acetate phosphotransferase (MNXR390_i), EC 2.7.2.1, 2.7.2.15
   acetyl phosphate(2-) + ADP ⇌ acetate + ATP  (intracellular)
   Genes: APECO1_4268
   KEGG R00315

26. Acetate:CoA ligase (AMP-forming) (MNXR453_i), EC 6.2.1.1
   diphosphate(3-) + AMP + acetyl-CoA(4-) ⇌ CoA + acetate + ATP  (intracellular)
   Genes: APECO1_2386
   KEGG R00235

27. acetyl-CoA:phosphate acetyltransferase (MNXR4502_i), EC 2.3.1.8
   CoA + acetyl phosphate(2-) ⇌ acetyl-CoA(4-) + phosphate  (intracellular)
   Genes: APECO1_4099
   KEGG R00230

28. S-Formylglutathione hydrolase (MNXR4826_i), EC 3.1.2.12
   H2O + S-formylglutathionate(1-) ⇌ H(+) + formate + glutathione  (intracellular)
   Genes: APECO1_1646 or APECO1_4397
   KEGG R00527

Genes: APECO1_2802, APECO1_2803, APECO1_3608, APECO1_4448, APECO1_3751, APECO1_1333, APECO1_1984, APECO1_2843, APECO1_2553, APECO1_793, APECO1_2160, APECO1_2544, APECO1_2386, APECO1_3208, APECO1_2643, APECO1_3616, APECO1_3693, APECO1_19, APECO1_1993, APECO1_3980, APECO1_3623, APECO1_118, APECO1_4268, APECO1_2103, APECO1_2104, APECO1_316, APECO1_317, APECO1_2511, APECO1_3061, APECO1_778, APECO1_754, APECO1_904, APECO1_4099, APECO1_2372, APECO1_23722, APECO1_2571, APECO1_25712, APECO1_2572, APECO1_2573, APECO1_609, APECO1_611, APECO1_1646, APECO1_4397, APECO1_1645, APECO1_2524, APECO1_801, APECO1_1270, APECO1_15, APECO1_1869, APECO1_1870, APECO1_1871, APECO1_2293, APECO1_2408, APECO1_2516, APECO1_3310, APECO1_551